One subsystem of AGORA2 Streptococcus agalactiae GD201008 001, a genome-scale metabolic model of Streptococcus agalactiae GD201008 001, version 2.01: 12 reactions and 6 genes.

- proton + 2 Pyruvate -> (S)-2-Acetolactate + Carbon dioxide in the cytosol. acetolactate synthase (EC 2.2.1.6), encoded by alsS.
- proton + Pyruvate + Thiamine diphosphate -> Carbon dioxide + Hydroxy ethyl Thiamin diphosphate in the cytosol. pyruvatethiamin diphosphate acetaldehydetransferase (EC 2.2.1.6), encoded by A964_RS06085 or alsS.
- 3-hydroxy-2-methylpropanoate + Nicotinamide adenine dinucleotide -> 2-methyl-3-oxopropanoate + proton + Nicotinamide adenine dinucleotide - reduced in the cytosol. 3 hydroxyisobutyrate dehydrogenase (EC 1.1.1.31), encoded by A964_RS08120.
- 2-Oxoglutarate + L-isoleucine <-> 3-methyl-2-oxopentanoate + L-glutamate in the cytosol. Isoleucine Transaminase (EC 2.6.1.42), encoded by 1203670.3.1117_18.peg.
- 3-methyl-2-oxopentanoate + Coenzyme A + Nicotinamide adenine dinucleotide -> 2-methylbutanoyl-CoA(4-) + Carbon dioxide + Nicotinamide adenine dinucleotide - reduced in the cytosol. 2-oxoisovalerate dehydrogenase (acylating; 3-methyl-2-oxopentanoate) (EC 1.2.1.25), no gene assigned.
- 2-Oxoglutarate + L-leucine <-> 4-methyl-2-oxopentanoate + L-glutamate in the cytosol. Leucine Transaminase (EC 2.6.1.42, 2.6.1.6, 2.6.1.67), encoded by 1203670.3.1117_18.peg.
- 4-methyl-2-oxopentanoate + Coenzyme A + Nicotinamide adenine dinucleotide <-> Carbon dioxide + Isovaleryl-CoA + Nicotinamide adenine dinucleotide - reduced in the cytosol. 2-oxoisovalerate dehydrogenase (acylating; 4-methyl-2-oxopentaoate) (EC 1.2.1.25), no gene assigned.
- 2-Oxoglutarate + L-valine <-> 3-methyl-2-oxobutanoate + L-glutamate in the cytosol. Valine Transaminase (EC 2.6.1.42, 2.6.1.6), encoded by 1203670.3.1117_18.peg.
- (S)-2-Aceto-2-hydroxybutanoate + proton + Nicotinamide adenine dinucleotide phosphate - reduced <-> (R)-2,3-Dihydroxy-3-methylpentanoate + Nicotinamide adenine dinucleotide phosphate in the cytosol. ketol-acid reductoisomerase (2-Acetolactate) (EC 1.1.1.86), no gene assigned.
- (R)-2,3-Dihydroxy-3-methylpentanoate -> 3-methyl-2-oxopentanoate + Water in the cytosol. Dihydroxy-acid dehydratase (2,3-dihydroxy-3-methylpentanoate) (EC 4.2.1.9), no gene assigned.
- 2-methylacetoacetyl-CoA(4-) + Coenzyme A -> Acetyl-CoA + Propanoyl-CoA in the cytosol. 2-Methylacetyl-CoA thiolase (EC 2.3.1.16), encoded by A964_RS02805.
- L-erythro-3-Methylmalyl-CoA <-> Water + proton + Mesaconyl-CoA in the cytosol. (2R,3S)-2-methylmalyl-CoA hydro-lyase (2-methylfumaryl-CoA-forming), encoded by WP_000667368.1.

Genes: alsS, A964_RS06085, A964_RS08120, 1203670.3.1117_18.peg, A964_RS02805, WP_000667368.1

Subsystem: Valine, leucine, and isoleucine metabolism